workspaceFinalTests12thSep (franciscozorrilla/Chalmers-iGEM2018): Pentose phosphate pathway
Organism: an organism or community that the file does not name
22 reactions and 31 genes.

reaction | equation | compartment | EC | gene rule | PMID
HMR_4354 | ribose-1-phosphate <=> ribose-5-phosphate | system | 5.4.2.2, 5.4.2.7 | PGM1 or PGM2 | -
HMR_4052 | ATP + ribose-5-phosphate => AMP + PRPP | system | 2.7.6.1 | PRPS2 or PRPS1 or PRPS1L1 | -
HMR_4350 | ADP + ribose-5-phosphate <=> ATP + ribose | system | 2.7.1.15 | BABAM2 or RBKS | -
HMR_4841 | H+ + NADH + ribose <=> NAD+ + ribitol | system | 1.2.1.5 | ALDH3B1 or ALDH3A1 or ALDH3B2 or ALDH1A3 | -
HMR_4351 | ribose-5-phosphate <=> ribulose-5-phosphate | system | 5.3.1.6 | RPIA | -
HMR_4477 | D-xylulose-5-phosphate <=> ribulose-5-phosphate | system | 5.1.3.1 | RPE or LOC729020 | -
HMR_4501 | D-xylulose-5-phosphate + ribose-5-phosphate <=> GAP + sedoheptulose-7-phosphate | system | 2.2.1.1 | TKTL1 or TKTL2 or TKT | -
HMR_4398 | 2-deoxy-D-ribose-5-phosphate <=> acetaldehyde + GAP | system | 4.1.2.4 | DERA | -
HMR_4404 | D-xylulose-5-phosphate + erythrose-4-phosphate <=> fructose-6-phosphate + GAP | system | 2.2.1.1 | TKTL1 or TKTL2 or TKT | -
HMR_4565 | GAP + sedoheptulose-7-phosphate <=> erythrose-4-phosphate + fructose-6-phosphate | system | 2.2.1.2 | TALDO1 | -
HMR_4567 | ADP + sedoheptulose-1,7-bisphosphate <=> ATP + sedoheptulose-7-phosphate | system | 2.7.1.11 | PFKP or PFKL or PFKM | -
HMR_4568 | sedoheptulose-1,7-bisphosphate + UDP <=> sedoheptulose-7-phosphate + UTP | system | 2.7.1.11 | PFKP or PFKL or PFKM | -
HMR_9799 | ATP + sedoheptulose <=> ADP + sedoheptulose-7-phosphate | system | 2.7.1.14 | SHPK | -
HMR_9800 | ATP + sedoheptulose <=> ADP + sedoheptulose-1-phosphate | system | 2.7.1.3 | KHK | -
HMR_4710 | 2-deoxy-D-ribose-1-phosphate <=> 2-deoxy-D-ribose-5-phosphate | system | 5.4.2.7 | PGM2 or ST20 | -
HMR_8074 | ATP + deoxyribose => 2-deoxy-D-ribose-5-phosphate + ADP | system | 2.7.1.15 | BABAM2 or RBKS | -
HMR_4304 | glucose-6-phosphate + NADP+ => glucono-1,5-lactone-6-phosphate + H+ + NADPH | system | 1.1.1.49 | G6PD | -
HMR_4306 | glucono-1,5-lactone-6-phosphate + H+ + NADPH <=> glucose-6-phosphate + NADP+ | system | 1.1.1.49 | G6PD | -
HMR_8653 | glucono-1,5-lactone-6-phosphate + H+ + NADH <=> glucose-6-phosphate + NAD+ | system | 3.1.1.31 | H6PD or PGLS | -
HMR_4623 | glucono-1,5-lactone-6-phosphate + H2O => 6-phospho-D-gluconate | system | 3.1.1.31 | H6PD or PGLS | -
HMR_4473 | 6-phospho-D-gluconate + NADP+ => CO2 + H+ + NADPH + ribulose-5-phosphate | system | 1.1.1.44 | PGD | -
HMR_4476 | 6-phospho-D-gluconate + ADP <=> ATP + D-gluconic acid | system | 2.3.1.57 | SAT1 or SAT2 | -